One subsystem of AGORA2 Escherichia coli EC1738, a genome-scale metabolic model of Escherichia coli EC1738, version 2.01: 5 reactions and 3 genes.

1. salicylate,NADH:oxygen oxidoreductase, EC 1.14.13.1
   4-Hydroxymethylsalicylate + 2 H+ + NADH + O2 → 4-Hydroxymethylcatechol + CO2 + H2O + NAD+  (cytosol)
   Genes: WP_000170147.1

2. salicylate,NADH:oxygen oxidoreductase, EC 1.14.13.1
   2 H+ + m-Cresotic acid + NADH + O2 → 4-Methylcatechol + CO2 + H2O + NAD+  (cytosol)
   Genes: WP_000170147.1

3. Spore photoproduct lyase (EC 4.1.99.-)
   2-Methylnaphthalene + Fumarate → Naphthyl-2-methyl-succinic acid  (cytosol)
   Genes: WP_001076997.1

4. Acetyl-CoA:acetoacetyl-CoA transferase, alpha subunit (EC 2.8.3.8), EC 2.8.3.-
   Naphthyl-2-methyl-succinic acid + Succinyl-CoA ⇌ Naphthyl-2-methyl-succinyl-CoA + Succinate  (cytosol)
   Genes: ECEC1738_RS13985 and ECEC1738_RS13985

5. salicylate,NADH:oxygen oxidoreductase, EC 1.14.13.1
   3-Methylsalicylate + 2 H+ + NADH + O2 → 3-Methylcatechol + CO2 + H2O + NAD+  (cytosol)
   Genes: WP_000170147.1

Genes: WP_000170147.1, WP_001076997.1, ECEC1738_RS13985

Subsystem: Naphthalene degradation